# Amino sugar and nucleotide sugar metabolism - Chlamydia trachomatis RC-J/943
KEGG pathway ctcj00520
Organism: Chlamydia trachomatis RC-J/943 (Prokaryotes > Bacteria > Chlamydiota > Chlamydia)
Projected from a reference pathway through KEGG orthologs, so not all of it need apply to this organism.
Class: Metabolism > Glycan biosynthesis and metabolism

UDP-MurNAc biosynthesis, Fru-6P => UDP-MurNAc (module M00995, complete in this genome):
1. D-Fructose 6-phosphate => D-Glucosamine 6-phosphate. L-Glutamine + D-Fructose 6-phosphate <=> L-Glutamate + D-Glucosamine 6-phosphate (R00768, EC 2.6.1.16). Catalysed by glutamine---fructose-6-phosphate transaminase (isomerizing): CTRC943_04345.
2. D-Glucosamine 6-phosphate <=> alpha-D-Glucosamine 1-phosphate. alpha-D-Glucosamine 1-phosphate <=> D-Glucosamine 6-phosphate (R02060, EC 5.4.2.10). Catalysed by phosphoglucosamine mutase: glmM (CTRC943_04340).
3. alpha-D-Glucosamine 1-phosphate => N-Acetyl-alpha-D-glucosamine 1-phosphate. Acetyl-CoA + alpha-D-Glucosamine 1-phosphate <=> CoA + N-Acetyl-alpha-D-glucosamine 1-phosphate (R05332, EC 2.3.1.157). Catalysed by bifunctional UDP-N-acetylglucosamine pyrophosphorylase / glucosamine-1-phosphate N-acetyltransferase: CTRC943_03310.
4. N-Acetyl-alpha-D-glucosamine 1-phosphate => UDP-N-acetyl-alpha-D-glucosamine. UTP + N-Acetyl-alpha-D-glucosamine 1-phosphate <=> Diphosphate + UDP-N-acetyl-alpha-D-glucosamine (R00416, EC 2.7.7.23). Catalysed by UDP-N-acetylglucosamine/UDP-N-acetylgalactosamine diphosphorylase: CTRC943_03775; bifunctional UDP-N-acetylglucosamine pyrophosphorylase / glucosamine-1-phosphate N-acetyltransferase: CTRC943_03310.
5. UDP-N-acetyl-alpha-D-glucosamine => UDP-N-acetyl-3-(1-carboxyvinyl)-D-glucosamine. Phosphoenolpyruvate + UDP-N-acetyl-alpha-D-glucosamine <=> UDP-N-acetyl-3-(1-carboxyvinyl)-D-glucosamine + Orthophosphate (R00660, EC 2.5.1.7). Catalysed by UDP-N-acetylglucosamine 1-carboxyvinyltransferase: CTRC943_02380.
6. UDP-N-acetyl-3-(1-carboxyvinyl)-D-glucosamine => UDP-N-acetylmuramate. UDP-N-acetylmuramate + NAD+ <=> UDP-N-acetyl-3-(1-carboxyvinyl)-D-glucosamine + NADH + H+ (R03191, EC 1.3.1.98). Catalysed by UDP-N-acetylmuramate dehydrogenase: murB (CTRC943_04425). Alternatively: UDP-N-acetylmuramate + NADP+ <=> UDP-N-acetyl-3-(1-carboxyvinyl)-D-glucosamine + NADPH + H+ (R03192, EC 1.3.1.98). Catalysed by UDP-N-acetylmuramate dehydrogenase: murB.

Further reactions:
N-Acetyl-alpha-D-galactosamine 1-phosphate <=> UDP-N-acetyl-D-galactosamine. UTP + N-Acetyl-alpha-D-galactosamine 1-phosphate <=> Diphosphate + UDP-N-acetyl-D-galactosamine (R10183, EC 2.7.7.83). Catalysed by UDP-N-acetylglucosamine/UDP-N-acetylgalactosamine diphosphorylase: CTRC943_03775.
D-Mannose 6-phosphate <=> D-Mannose 1-phosphate (R01818, EC 5.4.2.8). Catalysed by phosphomannomutase: CTRC943_01510.
alpha-D-Glucose 6-phosphate <=> beta-D-Fructose 6-phosphate (R02740, EC 5.3.1.9). Catalysed by glucose-6-phosphate isomerase: pgi (CTRC943_01965).
alpha-D-Glucose 6-phosphate <=> D-Fructose 6-phosphate (R13199, EC 5.3.1.9). Catalysed by glucose-6-phosphate isomerase: pgi.
D-Glucose 1-phosphate <=> ADP-glucose. ATP + D-Glucose 1-phosphate <=> Diphosphate + ADP-glucose (R00948, EC 2.7.7.27). Catalysed by glucose-1-phosphate adenylyltransferase: CTRC943_02570.

Modules complete in this genome:
UDP-GlcNAc biosynthesis, prokaryotes, Fru-6P => UDP-GlcNAc (M00909)
UDP-MurNAc biosynthesis, Fru-6P => UDP-MurNAc (M00995)
